Cardiolipin Biosynthesis CL(22:5(4Z,7Z,10Z,13Z,16Z)/18:2(9Z,12Z)/22:5(7Z,10Z,13Z,16Z,19Z)/20:3(11Z,14Z,17Z)) (SMP0243392)

Organism: Homo sapiens
Category: Metabolite Pathway / Metabolic

Description
Cardiolipin (CL) is an important component of the inner mitochondrial membrane where it constitutes about 20% of the total lipid composition. It is essential for the optimal function of numerous enzymes that are involved in mitochondrial energy metabolism (Wikipedia). Cardiolipin biosynthesis occurs mainly in the mitochondria, but there also exists an alternative synthesis route for CDP-diacylglycerol that takes place in the endoplasmic reticulum. This second route may supplement this pathway. All membrane-localized enzymes are coloured dark green in the image. First, dihydroxyacetone phosphate (or glycerone phosphate) from glycolysis is used by the cytosolic enzyme glycerol-3-phosphate dehydrogenase [NAD(+)] to synthesize sn-glycerol 3-phosphate. Second, the mitochondrial outer membrane enzyme glycerol-3-phosphate acyltransferase esterifies an acyl-group to the sn-1 position of sn-glycerol 3-phosphate to form 1-acyl-sn-glycerol 3-phosphate (lysophosphatidic acid or LPA). Third, the enzyme 1-acyl-sn-glycerol-3-phosphate acyltransferase converts LPA into phosphatidic acid (PA or 1,2-diacyl-sn-glycerol 3-phosphate) by esterifying an acyl-group to the sn-2 position of the glycerol backbone. PA is then transferred to the inner mitochondrial membrane to continue cardiolipin synthesis. Fourth, magnesium-dependent phosphatidate cytidylyltransferase catalyzes the conversion of PA into CDP-diacylglycerol. Fifth, CDP-diacylglycerol--glycerol-3-phosphate 3-phosphatidyltransferase synthesizes phosphatidylglycerophosphate (PGP). Sixth, phosphatidylglycerophosphatase and protein-tyrosine phosphatase dephosphorylates PGP to form phosphatidylglycerol (PG). Last, cardiolipin synthase catalyzes the synthesis of cardiolipin by transferring a phosphatidyl group from a second CDP-diacylglycerol to PG. It requires a divalent metal cation cofactor.

Reactions among these elements
1. Dihydroxyacetone phosphate + NADH => Glycerol 3-phosphate + NAD; enzyme: Glycerol-3-phosphate dehydrogenase [NAD(+)], cytoplasmic (GPD1)
2. Osbondoyl-CoA + Glycerol 3-phosphate => Coenzyme A + LysoPA(22:5(4Z,7Z,10Z,13Z,16Z)/0:0); enzyme: Glycerol-3-phosphate acyltransferase (GPAM)
3. LysoPA(22:5(4Z,7Z,10Z,13Z,16Z)/0:0) + Linoleoyl-CoA => PA(22:5(4Z,7Z,10Z,13Z,16Z)/18:2(9Z,12Z)) + Coenzyme A; enzyme: 1-Acyl-sn-glycerol-3-phosphate acyltransferase epsilon (AGPAT5)
4. Cytidine triphosphate + PA(22:5(4Z,7Z,10Z,13Z,16Z)/18:2(9Z,12Z)) => Pyrophosphate + CDP-DG(22:5(4Z,7Z,10Z,13Z,16Z)/18:2(9Z,12Z)); enzyme: Phosphatidate cytidylyltransferase 2 (CDS2)
5. CDP-DG(22:5(4Z,7Z,10Z,13Z,16Z)/18:2(9Z,12Z)) + Glycerol 3-phosphate => PGP(22:5(4Z,7Z,10Z,13Z,16Z)/18:2(9Z,12Z)) + Cytidine monophosphate; enzyme: CDP-diacylglycerol--glycerol-3-phosphate 3-phosphatidyltransferase, mitochondrial (PGS1)

Proteins
Glycerol-3-phosphate dehydrogenase [NAD(+)], cytoplasmic (GPD1, P21695); 1-Acyl-sn-glycerol-3-phosphate acyltransferase epsilon (AGPAT5, Q9NUQ2); Phosphatidate cytidylyltransferase 2 (CDS2, O95674); CDP-diacylglycerol--glycerol-3-phosphate 3-phosphatidyltransferase, mitochondrial (PGS1, Q32NB8); Phosphatidylglycerophosphatase and protein-tyrosine phosphatase 1 (PTPMT1, Q8WUK0); Cardiolipin synthase (CRLS1, Q9UJA2); Glycerol-3-phosphate acyltransferase

Genes in the diagram
GPAM

Metabolites
CDP-DG(22:5(4Z,7Z,10Z,13Z,16Z)/18:2(9Z,12Z)); Coenzyme A; Cytidine monophosphate; Cytidine triphosphate; Dihydroxyacetone phosphate; Glycerol 3-phosphate; Hydrogen Ion; Linoleoyl-CoA; LysoPA(22:5(4Z,7Z,10Z,13Z,16Z)/0:0); NAD; NADH; Osbondoyl-CoA; PA(22:5(4Z,7Z,10Z,13Z,16Z)/18:2(9Z,12Z)); PG(16:0/16:0); PGP(22:5(4Z,7Z,10Z,13Z,16Z)/18:2(9Z,12Z)); Phosphate; Pyrophosphate; Water

References
PMID 16678169, PMID 21173190, PMID 22409430, PMID 18238778, PMID 16460752, PMID 24549054, PMID 7772607, PMID 14702039, PMID 17974005